# De Novo Triacylglycerol Biosynthesis TG(20:1(11Z)/18:0/18:3(9Z,12Z,15Z)) (SMP0155312)

Organism: Bos taurus
Category: Metabolite Pathway / Metabolic
Propagated by homology from SMP0022624

## Description
A triglyceride (TG, triacylglycerol, TAG, or triacylglyceride) is an ester derived from glycerol and three fatty acids. Triglycerides are the main constituents of body fat in humans and other animals, as well as vegetable fat. They are also present in the blood to enable the bidirectional transference of adipose fat and blood glucose from the liver, and are a major component of human skin oils. (Wikipedia) De novo biosynthesis of triglycerides is also known as the phosphatidic acid pathway, and it is mainly associated with the liver and adipose tissue. All membrane-localized enzymes are coloured dark green in the image. First, dihydroxyacetone phosphate (or glycerone phosphate) from glycolysis is used by the cytosolic enzyme glycerol-3-phosphate dehydrogenase [NAD(+)] to synthesize sn-glycerol 3-phosphate. Second, the mitochondrial outer membrane enzyme glycerol-3-phosphate acyltransferase esterifies an acyl-group to the sn-1 position of sn-glycerol 3-phosphate to form 1-acyl-sn-glycerol 3-phosphate (lysophosphatidic acid or LPA). The next three steps are localized to the endoplasmic reticulum membrane. The enzyme 1-acyl-sn-glycerol-3-phosphate acyltransferase converts LPA into phosphatidic acid (1,2-diacyl-sn-glycerol 3-phosphate) by esterifying an acyl-group to the sn-2 position of the glycerol backbone. Next, magnesium-dependent phosphatidate phosphatase catalyzes the conversion of phosphatidic acid into diacylglycerol. Last, the enzyme diacylglycerol O-acyltransferase synthesizes triacylglycerol from diacylglycerol and a fatty acyl-CoA.

## Reactions among these elements
1. Dihydroxyacetone phosphate + NADH => Glycerol 3-phosphate + NAD; catalysed by Glycerol-3-phosphate dehydrogenase [NAD(+)], cytoplasmic (GPD1)
2. Gondoyl-CoA + Glycerol 3-phosphate => Coenzyme A + LysoPA(20:1(11Z)/0:0); catalysed by Glycerol-3-phosphate acyltransferase (GNPAT)
3. LysoPA(20:1(11Z)/0:0) + Stearoyl-CoA => Coenzyme A + PA(20:1(11Z)/18:0); catalysed by 1-Acyl-sn-glycerol-3-phosphate acyltransferase
4. PA(20:1(11Z)/18:0) + Water => DG(20:1(11Z)/18:0/0:0) + Phosphate; catalysed by Phosphatidate phosphatase
5. DG(20:1(11Z)/18:0/0:0) + α-Linolenoyl-CoA => TG(20:1(11Z)/18:0/18:3(9Z,12Z,15Z)) + Coenzyme A; catalysed by Diacylglycerol O-acyltransferase

## Proteins
Glycerol-3-phosphate dehydrogenase [NAD(+)], cytoplasmic (GPD1, Q5EA88)

## Metabolites
Coenzyme A; DG(20:1(11Z)/18:0/0:0); Dihydroxyacetone phosphate; Glycerol 3-phosphate; Gondoyl-CoA; Hydrogen Ion; LysoPA(20:1(11Z)/0:0); NAD; NADH; PA(20:1(11Z)/18:0); Phosphate; Stearoyl-CoA; TG(20:1(11Z)/18:0/18:3(9Z,12Z,15Z)); Water; α-Linolenoyl-CoA

## References
PMID 16305752, PMID 16276094, PMID 11860120, PMID 19393038, PMID 11827942, PMID 12077321